Pathway: Peptidoglycan biosynthesis - Citrobacter sp. XT1-2-2
KEGG pathway cix00550
Organism: Citrobacter sp. XT1-2-2 (Prokaryotes > Bacteria > Enterobacteria > Citrobacter)
Derived from the reference map by orthology, which does not show that the pathway is active here.
Only part of this genome's gene assignments is listed here.
Class: Metabolism > Glycan biosynthesis and metabolism

Peptidoglycan is a macromolecule made of long aminosugar strands cross-linked by short peptides. It forms the cell wall in bacteria surrounding the cytoplasmic membrane. The glycan strands are typically comprised of repeating N-acetylglucosamine (GlcNAc) and N-acetylmuramic acid (MurNAc) disaccharides. Each MurNAc is linked to a peptide of three to five amino acid residues. Disaccharide subunits are first assembled on the cytoplasmic side of the bacterial membrane on a polyisoprenoid anchor (lipid I and II). Polymerization of disaccharide subunits by transglycosylases and cross-linking of glycan strands by transpeptidases occur on the other side of the membrane. Bacterial cell wall biosynthesis inhibitors form a major class of antibiotics.

Reactions
* UDP-N-acetyl-alpha-D-glucosamine => UDP-N-acetyl-3-(1-carboxyvinyl)-D-glucosamine. Phosphoenolpyruvate + UDP-N-acetyl-alpha-D-glucosamine <=> UDP-N-acetyl-3-(1-carboxyvinyl)-D-glucosamine + Orthophosphate (R00660, EC 2.5.1.7). Catalysed by UDP-N-acetylglucosamine 1-carboxyvinyltransferase: murA (M4I31_02710).
* UDP-N-acetyl-3-(1-carboxyvinyl)-D-glucosamine => UDP-N-acetylmuramate. UDP-N-acetylmuramate + NAD+ <=> UDP-N-acetyl-3-(1-carboxyvinyl)-D-glucosamine + NADH + H+ (R03191, EC 1.3.1.98). Catalysed by UDP-N-acetylmuramate dehydrogenase: murB (M4I31_22505).
* UDP-N-acetylmuramate => UDP-N-acetylmuramoyl-L-alanine. ATP + UDP-N-acetylmuramate + L-Alanine <=> ADP + Orthophosphate + UDP-N-acetylmuramoyl-L-alanine (R03193, EC 6.3.2.8). Catalysed by UDP-N-acetylmuramate--alanine ligase: murC (M4I31_19705).
* UDP-N-acetylmuramoyl-L-alanine => UDP-N-acetylmuramoyl-L-alanyl-D-glutamate. ATP + UDP-N-acetylmuramoyl-L-alanine + D-Glutamate <=> ADP + Orthophosphate + UDP-N-acetylmuramoyl-L-alanyl-D-glutamate (R02783, EC 6.3.2.9). Catalysed by UDP-N-acetylmuramoylalanine--D-glutamate ligase: murD (M4I31_19720).
* UDP-N-acetylmuramoyl-L-alanyl-gamma-D-glutamyl-L-lysine + D-Alanyl-D-alanine => UDPMurNAc(oyl-L-Ala-D-gamma-Glu-L-Lys-D-Ala-D-Ala). ATP + UDP-N-acetylmuramoyl-L-alanyl-gamma-D-glutamyl-L-lysine + D-Alanyl-D-alanine <=> ADP + Orthophosphate + UDPMurNAc(oyl-L-Ala-D-gamma-Glu-L-Lys-D-Ala-D-Ala) (R04573, EC 6.3.2.10). Catalysed by UDP-N-acetylmuramoyl-tripeptide--D-alanyl-D-alanine ligase: murF (M4I31_19730).
* UDPMurNAc(oyl-L-Ala-D-gamma-Glu-L-Lys-D-Ala-D-Ala) + di-trans,poly-cis-Undecaprenyl phosphate => MurAc(oyl-L-Ala-D-gamma-Glu-L-Lys-D-Ala-D-Ala)-diphospho-undecaprenol. UDPMurNAc(oyl-L-Ala-D-gamma-Glu-L-Lys-D-Ala-D-Ala) + di-trans,poly-cis-Undecaprenyl phosphate <=> UMP + MurAc(oyl-L-Ala-D-gamma-Glu-L-Lys-D-Ala-D-Ala)-diphospho-undecaprenol (R05629, EC 2.7.8.13). Catalysed by phospho-N-acetylmuramoyl-pentapeptide-transferase: mraY (M4I31_19725).
* MurAc(oyl-L-Ala-D-gamma-Glu-L-Lys-D-Ala-D-Ala)-diphospho-undecaprenol => Undecaprenyl-diphospho-N-acetylmuramoyl-(N-acetylglucosamine)-L-alanyl-gamma-D-glutamyl-L-lysyl-D-alanyl-D-alanine. MurAc(oyl-L-Ala-D-gamma-Glu-L-Lys-D-Ala-D-Ala)-diphospho-undecaprenol + UDP-N-acetyl-alpha-D-glucosamine <=> Undecaprenyl-diphospho-N-acetylmuramoyl-(N-acetylglucosamine)-L-alanyl-gamma-D-glutamyl-L-lysyl-D-alanyl-D-alanine + UDP (R05662, EC 2.4.1.227). Catalysed by UDP-N-acetylglucosamine--N-acetylmuramyl-(pentapeptide) pyrophosphoryl-undecaprenol N-acetylglucosamine transferase: murG (M4I31_19710).
* UDP-N-acetylmuramoyl-L-alanyl-D-glutamate => UDP-N-acetylmuramoyl-L-alanyl-gamma-D-glutamyl-meso-2,6-diaminopimelate. ATP + UDP-N-acetylmuramoyl-L-alanyl-D-glutamate + meso-2,6-Diaminoheptanedioate <=> ADP + Orthophosphate + UDP-N-acetylmuramoyl-L-alanyl-gamma-D-glutamyl-meso-2,6-diaminopimelate (R02788, EC 6.3.2.13). Catalysed by UDP-N-acetylmuramoyl-L-alanyl-D-glutamate--2,6-diaminopimelate ligase: murE (M4I31_19735).
* UDP-N-acetylmuramoyl-L-alanyl-gamma-D-glutamyl-meso-2,6-diaminopimelate + D-Alanyl-D-alanine => UDP-N-acetylmuramoyl-L-alanyl-D-glutamyl-6-carboxy-L-lysyl-D-alanyl-D-alanine. ATP + UDP-N-acetylmuramoyl-L-alanyl-gamma-D-glutamyl-meso-2,6-diaminopimelate + D-Alanyl-D-alanine <=> ADP + Orthophosphate + UDP-N-acetylmuramoyl-L-alanyl-D-glutamyl-6-carboxy-L-lysyl-D-alanyl-D-alanine (R04617, EC 6.3.2.10). Catalysed by UDP-N-acetylmuramoyl-tripeptide--D-alanyl-D-alanine ligase: murF.
* UDP-N-acetylmuramoyl-L-alanyl-D-glutamyl-6-carboxy-L-lysyl-D-alanyl-D-alanine + di-trans,poly-cis-Undecaprenyl phosphate => Undecaprenyl-diphospho-N-acetylmuramoyl-L-alanyl-D-glutamyl-meso-2,6-diaminopimeloyl-D-alanyl-D-alanine. UDP-N-acetylmuramoyl-L-alanyl-D-glutamyl-6-carboxy-L-lysyl-D-alanyl-D-alanine + di-trans,poly-cis-Undecaprenyl phosphate <=> UMP + Undecaprenyl-diphospho-N-acetylmuramoyl-L-alanyl-D-glutamyl-meso-2,6-diaminopimeloyl-D-alanyl-D-alanine (R05630, EC 2.7.8.13). Catalysed by phospho-N-acetylmuramoyl-pentapeptide-transferase: mraY.
* Undecaprenyl-diphospho-N-acetylmuramoyl-L-alanyl-D-glutamyl-meso-2,6-diaminopimeloyl-D-alanyl-D-alanine => Undecaprenyl-diphospho-N-acetylmuramoyl-(N-acetylglucosamine)-L-alanyl-D-glutamyl-meso-2,6-diaminopimeloyl-D-alanyl-D-alanine. Undecaprenyl-diphospho-N-acetylmuramoyl-L-alanyl-D-glutamyl-meso-2,6-diaminopimeloyl-D-alanyl-D-alanine + UDP-N-acetyl-alpha-D-glucosamine <=> Undecaprenyl-diphospho-N-acetylmuramoyl-(N-acetylglucosamine)-L-alanyl-D-glutamyl-meso-2,6-diaminopimeloyl-D-alanyl-D-alanine + UDP (R05032, EC 2.4.1.227). Catalysed by UDP-N-acetylglucosamine--N-acetylmuramyl-(pentapeptide) pyrophosphoryl-undecaprenol N-acetylglucosamine transferase: murG.
* UDP-N-acetyl-3-(1-carboxyvinyl)-D-glucosamine => UDP-N-acetylmuramate. UDP-N-acetylmuramate + NADP+ <=> UDP-N-acetyl-3-(1-carboxyvinyl)-D-glucosamine + NADPH + H+ (R03192, EC 1.3.1.98). Catalysed by UDP-N-acetylmuramate dehydrogenase: murB.
* D-Alanine <=> D-Alanyl-D-alanine. ATP + 2 D-Alanine <=> ADP + Orthophosphate + D-Alanyl-D-alanine (R01150, EC 6.3.2.4). Catalysed by D-alanine-D-alanine ligase: ddlA (M4I31_18055), M4I31_19700.
* trans,trans-Farnesyl diphosphate => di-trans,poly-cis-Undecaprenyl diphosphate. trans,trans-Farnesyl diphosphate + 8 Isopentenyl diphosphate <=> di-trans,poly-cis-Undecaprenyl diphosphate + 8 Diphosphate (R06447, EC 2.5.1.31). Catalysed by undecaprenyl diphosphate synthase: ispU (M4I31_19285).
* di-trans,poly-cis-Undecaprenyl diphosphate => di-trans,poly-cis-Undecaprenyl phosphate. di-trans,poly-cis-Undecaprenyl diphosphate + H2O <=> di-trans,poly-cis-Undecaprenyl phosphate + Orthophosphate (R05627, EC 3.6.1.27). Catalysed by undecaprenyl-diphosphatase: bacA (M4I31_03490); undecaprenyl-diphosphatase: ybjG (M4I31_15390).

Other genes on the map
* ftsI (M4I31_10065): peptidoglycan glycosyltransferase FtsI [K03587; EC 3.4.16.4]
* ftsI (M4I31_19740): peptidoglycan glycosyltransferase FtsI [K03587; EC 3.4.16.4]
* ftsW (M4I31_19715): cell division protein FtsW [K03588; EC 2.4.99.28]
* mtgA (M4I31_02620): monofunctional biosynthetic peptidoglycan transglycosylase [K03814; EC 2.4.99.28]
* mrcB (M4I31_19425): bifunctional glycosyl transferase\/transpeptidase [K05365; EC 2.4.99.28, 3.4.16.4]
* mrcA (M4I31_01690): peptidoglycan glycosyltransferase\/peptidoglycan DD-transpeptidase MrcA [K05366; EC 2.4.99.28, 3.4.16.4]
* pbpC (M4I31_06565): peptidoglycan glycosyltransferase PbpC [K05367; EC 2.4.99.28]
* mrdA (M4I31_09795): penicillin-binding protein 2 [K05515; EC 3.4.16.4]
* mrdA (M4I31_16400): peptidoglycan DD-transpeptidase MrdA [K05515; EC 3.4.16.4]
* mrdB (M4I31_16405): peptidoglycan glycosyltransferase MrdB [K05837; EC 2.4.99.28]
* dacD (M4I31_09030): serine-type D-Ala-D-Ala carboxypeptidase DacD [K07258; EC 3.4.16.4]
* dacC (M4I31_15400): serine-type D-Ala-D-Ala carboxypeptidase [K07258; EC 3.4.16.4]
* dacA (M4I31_16415): D-alanyl-D-alanine carboxypeptidase DacA [K07258; EC 3.4.16.4]
* dacB (M4I31_02750): serine-type D-Ala-D-Ala carboxypeptidase [K07259; EC 3.4.16.4, 3.4.21.-]
